One subsystem of Prevotella_28 (cgj-tang/MAMBO_MCMC_run), a genome-scale metabolic model of an organism or community that the file does not name: 10 reactions and 9 genes.
The model file names no subsystems; reactions are grouped by the subsystem or pathway that their identifiers have in BiGG, VMH, KEGG or MetaCyc, so a group may be only a fragment of its pathway.

reaction | equation | compartment | EC | gene rule | PMID
Phosphoenolpyruvate:D-erythrose-4-phosphate | H2O + Phosphoenolpyruvate + D-Erythrose4-phosphate → Phosphate + H+ + DAHP | cytosol_0 | 2.5.1.54, 4.1.2.15 | (kb|g.2777.peg.2471) and unknown genes | -
2-Dehydro-3-deoxy-D-arabino-heptonate 7-phosphate phosphate-lyase | DAHP → Phosphate + H+ + 5-Dehydroquinate | cytosol_0 | 4.2.3.4 | kb|g.2777.peg.1864 | -
3-Dehydroquinate hydro-lyase | 5-Dehydroquinate → H2O + 3-Dehydroshikimate | cytosol_0 | 4.2.1.10 | kb|g.2777.peg.1788 | -
Shikimate:NADP+ 5-oxidoreductase | NADP + Shikimate ⇌ NADPH + H+ + 3-Dehydroshikimate | cytosol_0 | 1.1.1.25, 1.1.1.282 | kb|g.2777.peg.582 | -
ATP:shikimate 3-phosphotransferase | ATP + Shikimate ⇌ ADP + 3-phosphoshikimate | cytosol_0 | 2.7.1.71 | kb|g.2777.peg.917 | -
Phosphoenolpyruvate:3-phosphoshikimate | Phosphoenolpyruvate + 3-phosphoshikimate ⇌ Phosphate + H+ + 5-O--1-Carboxyvinyl-3-phosphoshikimate | cytosol_0 | 2.5.1.19 | kb|g.2777.peg.91 | -
5-O-(1-Carboxyvinyl)-3-phosphoshikimate phosphate-lyase | 5-O--1-Carboxyvinyl-3-phosphoshikimate → Phosphate + H+ + Chorismate | cytosol_0 | 4.2.3.5 | kb|g.2777.peg.1735 | -
Chorismate pyruvate-lyase (amino-accepting) | NH3 + Chorismate → H2O + Pyruvate + H+ + Anthranilate | cytosol_0 | 4.1.3.27 | (kb|g.2777.peg.573) and unknown gene | -
Chorismate pyruvate-lyase (amino-accepting) | L-Glutamine + Chorismate → Pyruvate + L-Glutamate + H+ + Anthranilate | cytosol_0 | 4.1.3.27 | (kb|g.2777.peg.573) and unknown gene | -
N-(5-Phospho-beta-D-ribosyl)anthranilate ketol-isomerase | N-5-phosphoribosyl-anthranilate ⇌ 1-(2-carboxyphenylamino)-1-deoxyribulose 5-phosphate | cytosol_0 | 5.3.1.24 | kb|g.2777.peg.450 | -

Genes: kb|g.2777.peg.1864, kb|g.2777.peg.2471, kb|g.2777.peg.1788, kb|g.2777.peg.573, kb|g.2777.peg.1735, kb|g.2777.peg.91, kb|g.2777.peg.917, kb|g.2777.peg.450, kb|g.2777.peg.582

Subsystem: Phenylalanine, tyrosine and tryptophan biosynthesis